One subsystem of 2702.472 (emmamglass/bacterialvaginosis_interactions), a genome-scale metabolic model of Gardnerella vaginalis: 12 reactions and 16 genes.
The model file names no subsystems; reactions are grouped by the subsystem or pathway that their identifiers have in BiGG, VMH, KEGG or MetaCyc, so a group may be only a fragment of its pathway.
The model names genes by KEGG entries, such as gva:HMPREF0424_0674. These are probably homologs, not this organism's own genes.

1. ARGSS, EC 6.3.4.5
   Citrulline + ATP + L-Aspartate => L-Argininosuccinate + PPi + AMP + 2 H+  (cytosol)
   Genes: gva:HMPREF0424_0674

2. 2-(Nomega-L-arginino)succinate arginine-lyase (fumarate-forming), EC 4.3.2.1
   L-Argininosuccinate <=> L-Arginine + Fumarate  (cytosol)
   Genes: gva:HMPREF0424_0675

3. Aspartate Racemase, EC 5.1.1.13
   L-Aspartate <=> D-Aspartate  (cytosol)
   Genes: gva:HMPREF0424_0465

4. (S)-1-Pyrroline-5-Carboxylate:Nadp+ Oxidoreductase, EC 1.5.1.12
   2 H2O + NADP + 1-Pyrroline-5-carboxylate <=> NADPH + L-Glutamate + H+  (cytosol)

5. Glutamate-Ammonia Ligase, EC 6.3.1.2
   ATP + NH3 + L-Glutamate => ADP + Phosphate + L-Glutamine + H+  (cytosol)
   Genes: gva:HMPREF0424_1112 or gvh:HMPREF9231_1121 or gva:HMPREF0424_1140

6. AS, EC 6.3.5.4
   H2O + ATP + L-Aspartate + L-Glutamine => L-Asparagine + PPi + AMP + L-Glutamate + 2 H+  (cytosol)
   Genes: gva:HMPREF0424_0474

7. GOGAT, EC 1.4.1.13
   NADP + 2 L-Glutamate <=> NADPH + 2-Oxoglutarate + L-Glutamine + H+  (cytosol)
   Genes: dms:E8L03_11935 or mcg:GL4_3123

8. Glutamate Dehydrogenase 2, EC 1.4.1.3, 1.4.1.4
   H2O + NADP + L-Glutamate <=> NADPH + NH3 + 2-Oxoglutarate + H+  (cytosol)
   Genes: dms:E8L03_11935 or mcg:GL4_3123

9. ALT, EC 2.6.1.2
   2-Oxoglutarate + L-Alanine <=> Pyruvate + L-Glutamate  (cytosol)
   Genes: gva:HMPREF0424_1311 or gva:HMPREF0424_0819

10. 2-oxoglutarate-glutamate aminotransferase, EC 2.6.1.1
   2-Oxoglutarate + L-Aspartate <=> L-Glutamate + Oxaloacetate  (cytosol)
   Genes: gva:HMPREF0424_1220

11. Glucosamine--Fructose-6-Phosphate Aminotransferase (Isomerizing), EC 2.6.1.16
   L-Glutamine + D-fructose-6-phosphate <=> L-Glutamate + D-Glucosamine phosphate  (cytosol)
   Genes: gva:HMPREF0424_1065

12. GLUN, EC 3.5.1.2, 3.5.1.38, 6.3.5.4
   H2O + L-Glutamine => NH3 + L-Glutamate  (cytosol)
   Genes: gva:HMPREF0424_0918 or haxi:HAALTHF_04080n or gva:HMPREF0424_0917

Subsystem: Alanine, aspartate and glutamate metabolism